dTDP-4-O-demethyl-beta-L-noviose biosynthesis in Phenylobacterium zucineum
Subsystem of Phenylobacterium-zucineum (paromita98/RECONSTRUCTION-OF-GENOME-SCALE-METABOLIC-MODEL), a genome-scale metabolic model of Phenylobacterium zucineum. It holds 3 reactions and 2 genes.

1. dTTP:alpha-D-glucose-1-phosphate thymidylyltransferase, EC 2.7.7.24
   Glucose-1-phosphate + TTP ⇌ PPi + dTDPglucose  (cytosol)
   Genes: NC_011144_1_3745952_3746815
   KEGG R02328; MetaNetX MNXR99846

2. dTDPglucose 4,6-hydro-lyase, EC 4.2.1.46
   dTDPglucose → H2O + dTDP-4-oxo-6-deoxy-D-glucose  (cytosol)
   Genes: NC_011144_1_3743992_3745023
   KEGG R06513; MetaNetX MNXR104761

3. dTDP-4-dehydro-6-deoxy-D-glucose 3,5-epimerase, EC 5.1.3.13
   dTDP-4-oxo-6-deoxy-D-glucose ⇌ dTDP-4-oxo-L-rhamnose  (cytosol)
   KEGG R06514; MetaNetX MNXR104759

Genes: NC_011144_1_3745952_3746815, NC_011144_1_3743992_3745023